Aromatic Compounds Degradation, B Ketoadipate pathway in an organism or community that the file does not name
Subsystem of BovataMiyake (maureencarey/paradigm), a genome-scale metabolic model of an organism or community that the file does not name. It holds 3 reactions and 1 gene.
The model file names no subsystems; reactions are grouped by the subsystem or pathway that their identifiers have in BiGG, VMH, KEGG or MetaCyc, so a group may be only a fragment of its pathway.

1. 4-Coumarate:Coa Ligase (AMP-Forming), EC 6.2.1.12
   Trans 4 Hydroxycinnamate + ATP + CoA → AMP + P coumaroyl CoA + Diphosphate  (cytoplasm)
   Genes: BOVATA_024700-t37_1-p1

2. Feruloyl coenzyme A synthetase  AMP forming, EC 6.2.1.12
   3,4-Dihydroxy-trans-cinnamate + ATP + CoA → AMP + Caffeoyl-CoA + Diphosphate  (cytoplasm)
   Genes: BOVATA_024700-t37_1-p1

3. Feruloyl coenzyme A synthetase  AMP forming, EC 6.2.1.34, 6.2.1.12
   ATP + CoA + Ferulate → AMP + Feruloyl-CoA + Diphosphate  (cytoplasm)
   Genes: BOVATA_024700-t37_1-p1